One subsystem of 2702.152 (emmamglass/bacterialvaginosis_interactions), a genome-scale metabolic model of Gardnerella vaginalis: 7 reactions and 6 genes.
The model file names no subsystems; reactions are grouped by the subsystem or pathway that their identifiers have in BiGG, VMH, KEGG or MetaCyc, so a group may be only a fragment of its pathway.
Identifiers like tts:Ththe16_1193 are KEGG genes, often of other species, which seem to stand in for this genome's matching genes.

1. Phsophatidyl-L-serine carboxy-lyase, EC 4.1.1.65
   ps_BS + H+ <=> Phosphatidylethanolamine + CO2  (cytosol)
   Genes: tts:Ththe16_1193

2. CTP:phosphatidate cytidyltransferase, EC 2.7.7.41
   1,2-diacyl-sn-glycerol 3-phosphate + CTP <=> PPi + CDP-diacylglycerol  (cytosol)
   Genes: gvg:HMPREF0421_20811

3. CDPdiacylglycerol:sn-glycerol-3-phosphate 3-phosphatidyltransferase, EC 2.7.8.5
   Glycerol-3-phosphate + CDP-diacylglycerol <=> CMP + Phosphatidylglycerophosphate + H+  (cytosol)
   Genes: gvg:HMPREF0421_20870 or gvg:HMPREF0421_20860

4. Cdp-Diacylglycerol:Phosphatidylglycerol 3-Phosphatidyltransferase, EC 2.7.8.-
   Phosphatidylglycerol + CDP-diacylglycerol <=> Cardiolipin + CMP + H+  (cytosol)
   Genes: gvg:HMPREF0421_20814

5. 1.1.1.8-RXN, EC 1.1.1.94
   NAD + Glycerol-3-phosphate <=> NADH + H+ + Glycerone-phosphate  (cytosol)
   Genes: gvh:HMPREF9231_1244

6. Glycerol-3-Phosphate Dehydrogenase (Nad(P)+)-(Nadp), EC 1.1.1.94
   NADP + Glycerol-3-phosphate <=> NADPH + H+ + Glycerone-phosphate  (cytosol)
   Genes: gvh:HMPREF9231_1244

7. CTP:sn-glycerol-3-phosphate cytidylyltransferase, EC 2.7.7.39
   CTP + Glycerol-3-phosphate <=> CDPglycerol + PPi  (cytosol)

Genes: gvg:HMPREF0421_20870, gvg:HMPREF0421_20860, tts:Ththe16_1193, gvg:HMPREF0421_20811, gvg:HMPREF0421_20814, gvh:HMPREF9231_1244

Subsystem: Glycerophospholipid metabolism